FNEB7-bin-3 (celawson87/reverseEcology): Lipopolysaccharide biosynthesis
Organism: an organism or community that the file does not name
11 reactions and 12 genes.
The model file names no subsystems; reactions are grouped by the subsystem or pathway that their identifiers have in BiGG, VMH, KEGG or MetaCyc, so a group may be only a fragment of its pathway.

- H2O + Phosphoenolpyruvate + D-Arabinose5-phosphate => Phosphate + 3-Deoxy-D-manno-octulosonate8-phosphate in the cytosol. phosphoenolpyruvate D arabinose 5 phosphate C 1 carboxyvinyltransferase phosphate hydrolysing 2 carboxy 2 oxoethyl forming (EC 2.5.1.55, 4.1.2.16), encoded by FNEB7-bin-3_CDS_5444.
- CTP + KDO => PPi + H+ + CMP-KDO in the cytosol. CTP:3-deoxy-D-manno-octulosonate cytidylyltransferase (EC 2.7.7.38), encoded by FNEB7-bin-3_CDS_5032 or FNEB7-bin-3_CDS_5697.
- CMP-KDO + KDO-lipid IV(A) <=> CMP + H+ + kdo2-lipid iva in the cytosol. CMP 3 deoxy D manno oct 2 ulosonate KDO lipid IVA 3 deoxy D manno oct 2 ulosonate transferase (EC 2.4.99.13), encoded by FNEB7-bin-3_CDS_7279.
- kdo2-lipid iva + Dodecanoyl-ACP => Lauroyl-KDO2-lipid IV(A) + ACP in the cytosol. Endotoxin Synthesis (lauroyl transferase) (EC 2.3.1.-, 2.3.1.241), encoded by FNEB7-bin-3_CDS_4277.
- CMP-KDO + Lipid IV(A) <=> CMP + H+ + KDO-lipid IV(A) in the cytosol. CMP 3 deoxy D manno oct 2 ulosonate lipid IVA 3 deoxy D manno oct 2 ulosonate transferase (EC 2.4.99.12), encoded by FNEB7-bin-3_CDS_7279.
- UDP-N-acetylglucosamine + HMA => UDP-3-O-(beta-hydroxymyristoyl)-N-acetylglucosamine + ACP in the cytosol. 3 Hydroxytetradecanoly acyl carrier protein UDP N acetyl glucosamine 3 O 3 hydroxytetradecanoyltransferase (EC 2.3.1.129), encoded by FNEB7-bin-3_CDS_4394.
- H2O + UDP-3-O-(beta-hydroxymyristoyl)-N-acetylglucosamine <=> Acetate + UDP-3-O-(beta-hydroxymyristoyl)-D-glucosamine in the cytosol. UDP 3 O 3R 3 hydroxymyristoyl N acetylglucosamine amidohydrolase (EC 3.5.1.108), encoded by FNEB7-bin-3_CDS_4150.
- UDP-3-O-(beta-hydroxymyristoyl)-D-glucosamine + HMA => H+ + UDP-2,3-bis(3-hydroxytetradecanoyl)glucosamine + ACP in the cytosol. 3R 3 hydroxymyristoyl acyl carrier protein UDP 3 O 3R 3 hydroxymyristoyl alpha D glucosamine N acetyltransferase (EC 2.3.1.191), encoded by FNEB7-bin-3_CDS_5623 or FNEB7-bin-3_CDS_5557.
- UDP-2,3-bis(3-hydroxytetradecanoyl)glucosamine + Lipid X <=> UDP + Lipid A disaccharide in the cytosol. UDP 2 3 bis3 hydroxytetradecanoylglucosamine 2 3 bis 3 hydroxytetradecanoyl alpha D glucosaminyl 1 phosphate 2 3 bis3 hydroxytetradecanoyl glucosaminyltransferase (EC 2.4.1.182), encoded by FNEB7-bin-3_CDS_4734.
- ATP + Lipid A disaccharide <=> ADP + H+ + Lipid IV(A) in the cytosol. ATP 2 3 2 3 tetrakis3 hydroxytetradecanoyl D glucosaminyl beta D 1 6 glucosaminyl alpha phosphate 4 O phosphotransferase (EC 2.7.1.130), encoded by FNEB7-bin-3_CDS_6703.
- ADP-D-glycero-D-manno-heptose <=> ADP-L-glycero-D-manno-heptose in the cytosol. ADP-D-glycero-D-manno-heptose 6-epimerase (EC 5.1.3.20), encoded by FNEB7-bin-3_CDS_7154.

Genes: FNEB7-bin-3_CDS_6703, FNEB7-bin-3_CDS_5444, FNEB7-bin-3_CDS_4734, FNEB7-bin-3_CDS_5623, FNEB7-bin-3_CDS_5557, FNEB7-bin-3_CDS_4150, FNEB7-bin-3_CDS_5032, FNEB7-bin-3_CDS_5697, FNEB7-bin-3_CDS_4277, FNEB7-bin-3_CDS_7279, FNEB7-bin-3_CDS_4394, FNEB7-bin-3_CDS_7154